A KEGG organism pathway
Organism: Burkholderia thailandensis USAMRU Malaysia #20 (Prokaryotes > Bacteria > Betaproteobacteria > Burkholderia)
Projected from a reference pathway through KEGG orthologs, so not all of it need apply to this organism.
Only part of this genome's gene assignments is listed here.

Interactions and regulation (reference wiring, genes placed by orthology):
BTRA_3831 [ompU] activates beta-Lactam antibiotics.
beta-Lactam antibiotics inhibits BTRA_2046 [mrcA] group (BTRA_2046 [mrcA], BTRA_4819 [mrcA], BTRA_5001 [mrcA], BTRA_856 [mrcA]), mrdA, BTRA_1016 [ftsI]/BTRA_4436 [ftsI] and the complex of acrB/BTRA_5110 [acrB] + BTRA_2403 [mexX] + BTRA_4497 [tolC] group (BTRA_4497 [tolC], BTRA_5108 [tolC], BTRA_946 [tolC], BTRA_2401 [oprM]).
beta-Lactam antibiotics indirectly activates BTRA_420 [ampG] and oppA group (oppA, oppB, BTRA_4893 [oppC], BTRA_4892 [oppD], BTRA_4891 [oppF]).
oppA group indirectly activates BTRA_1652 [nagZ]/BTRA_2617 [nagZ].
BTRA_420 [ampG] indirectly activates BTRA_1652 [nagZ]/BTRA_2617 [nagZ].
BTRA_2404 [mexZ] represses expression of BTRA_2403 [mexX] and acrB.
BTRA_5425 [blaOXA-42] inhibits beta-Lactam antibiotics.
bla inhibits beta-Lactam antibiotics.

Genes:
BTRA_1652: glycosyl hydrolase family 3 N terminal domain protein [K01207; EC 3.2.1.52]
BTRA_2617: glycosyl hydrolase family 3 C-terminal domain protein [K01207; EC 3.2.1.52]
BTRA_1016: penicillin binding transpeptidase domain protein [K03587; EC 3.4.16.4]
BTRA_4436: penicillin binding transpeptidase domain protein [K03587; EC 3.4.16.4]
BTRA_2046: penicillin-binding , 1A family protein [K05366; EC 2.4.99.28, 3.4.16.4]
BTRA_4819: penicillin-binding , 1A family protein [K05366; EC 2.4.99.28, 3.4.16.4]
BTRA_5001: penicillin binding transpeptidase domain protein [K05366; EC 2.4.99.28, 3.4.16.4]
BTRA_856: penicillin-binding , 1A family protein [K05366; EC 2.4.99.28, 3.4.16.4]
mrdA (BTRA_432): penicillin-binding protein 2 [K05515; EC 3.4.16.4]
BTRA_420: MFS transporter, PAT family, beta-lactamase induction signal transducer AmpG [K08218]
BTRA_3831: outer membrane protein OmpU [K08720]
BTRA_4891: oligopeptide transport system ATP-binding protein [K10823]
BTRA_4497: outer membrane efflux family protein [K12340]
BTRA_5108: outer membrane efflux family protein [K12340]
BTRA_946: outer membrane efflux family protein [K12340]
oppA (BTRA_4895): oligopeptide transport system substrate-binding protein [K15580]
oppB (BTRA_4894): oligopeptide transport system permease protein [K15581]
BTRA_4893: oligopeptide transport system permease protein [K15582]
BTRA_4892: oligopeptide transport system ATP-binding protein [K15583]
bla (BTRA_4224): beta-lactamase Toho-1 [K17836; EC 3.5.2.6]
BTRA_2403: efflux transporter, RND family, MFP subunit [K18094]
acrB (BTRA_2402): acriflavine resistance protein B [K18095]
BTRA_2404: TetR/AcrR family transcriptional regulator, mexXY operon repressor [K18129]
acrB (BTRA_3335): multidrug efflux pump [K18138]
BTRA_5110: multidrug efflux pump [K18138]
BTRA_2401: efflux transporter, outer membrane factor (OMF) lipo, NodT family protein [K18139]
BTRA_5425: penicillin binding transpeptidase domain protein [K19209; EC 3.5.2.6]

Name of this pathway: beta-Lactam resistance - Burkholderia thailandensis USAMRU Malaysia #20
KEGG pathway bthm01501
Class: Human Diseases > Drug resistance: antimicrobial

The beta-lactam antibiotics are the most widely used group of antibiotics, which exert their effect by interfering with the structural crosslinking of peptidoglycans in bacterial cell walls. Over the past decades, a rapid increase in the number of beta-lactam-resistant clinical isolates is observed. Bacterial resistance to beta-lactam antibiotics can be achieved by any of the following strategies: producing inactivating enzymes called beta-lactamases, altering the beta-lactam targets of penicillin-binding proteins (PBPs), reducing transport of beta-lactams into the periplasmic space via changes in porins, and using the mechanisms for exclusion of beta-lactams by way of efflux pumps. Resistance may result from intrinsic properties of organisms, through gene mutations, and through plasmid- and transposon-specified genes.
